One subsystem of KBase model GCF_000525635.1, a genome-scale metabolic model of Kutzneria viridogrisea DSM 43870: 9 reactions and 7 genes.
The model file names no subsystems; reactions are grouped by the subsystem or pathway that their identifiers have in BiGG, VMH, KEGG or MetaCyc, so a group may be only a fragment of its pathway.

1. D-ribulose 5-phosphate formate-lyase (L-3,4-dihydroxybutan-2-one 4-phosphate-forming), EC 4.1.99.12
   D-Ribulose5-phosphate → Formate + H+ + 3-4-dihydroxy-2-butanone4-phosphate  (cytosol)
   Genes: KALB_RS13780 and KALB_RS11210
   KEGG R07281

2. 5-amino-6-(D-ribitylamino)uracil butanedionetransferase, EC 2.5.1.78
   4--1-D-Ribitylamino-5-aminouracil + 3-4-dihydroxy-2-butanone4-phosphate ⇌ 2 H2O + Phosphate + H+ + 6-7-Dimethyl-8--1-D-ribityllumazine  (cytosol)
   Genes: KALB_RS13785
   KEGG R04457

3. 6,7-Dimethyl-8-(1-D-ribityl)lumazine:6,7-dimethyl-8-(1-D-ribityl)lumazine 2,3-butanediyltransferase, EC 2.5.1.9
   H+ + 2 6-7-Dimethyl-8--1-D-ribityllumazine → Riboflavin + 4--1-D-Ribitylamino-5-aminouracil  (cytosol)
   Genes: KALB_RS13775
   KEGG R00066

4. ATP:riboflavin 5'-phosphotransferase, EC 2.7.1.26
   ATP + Riboflavin ⇌ ADP + FMN + H+  (cytosol)
   Genes: KALB_RS35335
   KEGG R00549

5. ATP:FMN adenylyltransferase, EC 2.7.7.2
   ATP + FMN → PPi + FAD  (cytosol)
   Genes: KALB_RS35335
   KEGG R00161

6. GTP 7,8-8,9-dihydrolase (diphosphate-forming), EC 3.5.4.25
   3 H2O + GTP → PPi + Formate + 3 H+ + 2,5-Diamino-6-(5'-phosphoribosylamino)-4-pyrimidineone  (cytosol)
   Genes: KALB_RS13780 and KALB_RS11210
   KEGG R00425

7. 2,5-Diamino-6-hydroxy-4-(5-phosphoribosylamino)-pyrimidine 2-aminohydrolase, EC 3.5.4.26
   H2O + H+ + 2,5-Diamino-6-(5'-phosphoribosylamino)-4-pyrimidineone → NH3 + 5-Amino-6--5-phosphoribosylaminouracil  (cytosol)
   Genes: KALB_RS13770 and KALB_RS13055
   KEGG R03459

8. 5-amino-6-(5-phosphoribitylamino)uracil:NADP+ 1'-oxidoreductase, EC 1.1.1.193
   NADP + 5-Amino-6--5-phosphoribitylaminouracil ⇌ NADPH + H+ + 5-Amino-6--5-phosphoribosylaminouracil  (cytosol)
   Genes: KALB_RS13770 and KALB_RS13055
   KEGG R03458

9. pyrimidine phosphatase, EC 3.1.3.-, 3.1.3.104
   H2O + 5-Amino-6--5-phosphoribitylaminouracil → Phosphate + 4--1-D-Ribitylamino-5-aminouracil  (cytosol)
   KEGG R07280

Subsystem: Riboflavin metabolism